modelKMX_SOD (edkerk/pcSecYeastSpecies): Reactions with no subsystem (part 99 of 106)
Organism: an organism or community that the file does not name
17127 reactions and 738 genes.

16781. KLMA_70149 Misfolding
   KLMA 70149 misfolding -> KLMA 70149 subunit  (cytoplasm)

16782. r_KLMA_70149_subunit_degradation
   169 ATP + 169 H2O + KLMA 70149 subunit -> 169 H+ + 169 ADP + 169 phosphate + 7 L-glycine + 10 L-serine + 5 L-glutamate + L-glutamine + 4 L-aspartate + 11 L-alanine + 8 L-asparagine + 11 L-arginine + 6 L-threonine + L-tryptophan + 4 L-methionine + 8 L-leucine + 11 L-valine + 8 L-isoleucine + 19 L-lysine + 4 L-proline + 7 L-histidine + 4 L-phenylalanine + 2 L-tyrosine  (cytoplasm)

16783. KLMA_70155 folding into c
   KLMA 70155 peptide -> KLMA 70155 folding  (cytoplasm)

16784. KLMA_70155 Misfolding
   KLMA 70155 folding -> KLMA 70155 misfolding  (cytoplasm)

16785. KLMA_70155 Misfolding
   KLMA 70155 misfolding -> KLMA 70155 subunit  (cytoplasm)

16786. r_KLMA_70155_subunit_degradation
   178 ATP + 178 H2O + KLMA 70155 subunit -> 178 H+ + 178 ADP + 178 phosphate + 17 L-glycine + 10 L-serine + 4 L-glutamate + 2 L-glutamine + 5 L-aspartate + 15 L-alanine + 8 L-asparagine + 9 L-arginine + 4 L-threonine + 2 L-cysteine + 2 L-tryptophan + 8 L-methionine + 9 L-leucine + 13 L-valine + 6 L-isoleucine + 12 L-lysine + 7 L-proline + 2 L-phenylalanine + 3 L-tyrosine  (cytoplasm)

16787. KLMA_70190 folding into c
   KLMA 70190 peptide -> KLMA 70190 folding  (cytoplasm)

16788. KLMA_70190 Misfolding
   KLMA 70190 folding -> KLMA 70190 misfolding  (cytoplasm)

16789. KLMA_70190 Misfolding
   KLMA 70190 misfolding -> KLMA 70190 subunit  (cytoplasm)

16790. r_KLMA_70190_subunit_degradation
   162 ATP + 162 H2O + KLMA 70190 subunit -> 162 H+ + 162 ADP + 162 phosphate + 7 L-glycine + 8 L-serine + 5 L-glutamate + 6 L-glutamine + 3 L-aspartate + 13 L-alanine + 4 L-asparagine + 13 L-arginine + 8 L-threonine + L-cysteine + 2 L-methionine + 5 L-leucine + 13 L-valine + 5 L-isoleucine + 22 L-lysine + 5 L-proline + L-histidine + 2 L-phenylalanine + 3 L-tyrosine  (cytoplasm)

16791. KLMA_70234 folding into c
   KLMA 70234 peptide -> KLMA 70234 folding  (cytoplasm)

16792. KLMA_70234 Misfolding
   KLMA 70234 folding -> KLMA 70234 misfolding  (cytoplasm)

16793. KLMA_70234 Misfolding
   KLMA 70234 misfolding -> KLMA 70234 subunit  (cytoplasm)

16794. r_KLMA_70234_subunit_degradation
   573 ATP + 573 H2O + KLMA 70234 subunit -> 573 H+ + 573 ADP + 573 phosphate + 10 L-glycine + 30 L-serine + 42 L-glutamate + 20 L-glutamine + 28 L-aspartate + 23 L-alanine + 21 L-asparagine + 16 L-arginine + 18 L-threonine + L-cysteine + 5 L-tryptophan + 8 L-methionine + 59 L-leucine + 29 L-valine + 39 L-isoleucine + 47 L-lysine + 8 L-proline + 10 L-histidine + 9 L-phenylalanine + 19 L-tyrosine  (cytoplasm)

16795. KLMA_70297 folding into c
   KLMA 70297 peptide -> KLMA 70297 folding  (cytoplasm)

16796. KLMA_70297 Misfolding
   KLMA 70297 folding -> KLMA 70297 misfolding  (cytoplasm)

16797. KLMA_70297 Misfolding
   KLMA 70297 misfolding -> KLMA 70297 subunit  (cytoplasm)

16798. r_KLMA_70297_subunit_degradation
   188 ATP + 188 H2O + KLMA 70297 subunit -> 188 H+ + 188 ADP + 188 phosphate + 16 L-glycine + 10 L-serine + 7 L-glutamate + 2 L-glutamine + 4 L-aspartate + 9 L-alanine + 8 L-asparagine + 12 L-arginine + 4 L-threonine + 2 L-cysteine + 2 L-tryptophan + 2 L-methionine + 12 L-leucine + 13 L-valine + 6 L-isoleucine + 22 L-lysine + 6 L-proline + 2 L-histidine + 6 L-phenylalanine + L-tyrosine  (cytoplasm)

16799. KLMA_70315 folding into c
   KLMA 70315 peptide -> KLMA 70315 folding  (cytoplasm)

16800. KLMA_70315 Misfolding
   KLMA 70315 folding -> KLMA 70315 misfolding  (cytoplasm)

16801. KLMA_70315 Misfolding
   KLMA 70315 misfolding -> KLMA 70315 subunit  (cytoplasm)

16802. r_KLMA_70315_subunit_degradation
   253 ATP + 253 H2O + KLMA 70315 subunit -> 253 H+ + 253 ADP + 253 phosphate + 12 L-glycine + 12 L-serine + 11 L-glutamate + 9 L-glutamine + 15 L-aspartate + 13 L-alanine + 3 L-asparagine + 11 L-arginine + 10 L-threonine + L-cysteine + 5 L-methionine + 24 L-leucine + 16 L-valine + 11 L-isoleucine + 15 L-lysine + 6 L-proline + 3 L-histidine + 8 L-phenylalanine + 11 L-tyrosine  (cytoplasm)

16803. KLMA_70322 folding into c
   KLMA 70322 peptide -> KLMA 70322 folding  (cytoplasm)

16804. KLMA_70322 Misfolding
   KLMA 70322 folding -> KLMA 70322 misfolding  (cytoplasm)

16805. KLMA_70322 Misfolding
   KLMA 70322 misfolding -> KLMA 70322 subunit  (cytoplasm)

16806. r_KLMA_70322_subunit_degradation
   330 ATP + 330 H2O + KLMA 70322 subunit -> 330 H+ + 330 ADP + 330 phosphate + 15 L-glycine + 19 L-serine + 21 L-glutamate + 16 L-glutamine + 15 L-aspartate + 15 L-alanine + 8 L-asparagine + 16 L-arginine + 15 L-threonine + 5 L-cysteine + L-tryptophan + 2 L-methionine + 20 L-leucine + 23 L-valine + 16 L-isoleucine + 19 L-lysine + 11 L-proline + 3 L-histidine + 6 L-phenylalanine + 9 L-tyrosine  (cytoplasm)

16807. KLMA_70358 folding into c
   KLMA 70358 peptide -> KLMA 70358 folding  (cytoplasm)

16808. KLMA_70358 Misfolding
   KLMA 70358 folding -> KLMA 70358 misfolding  (cytoplasm)

16809. KLMA_70358 Misfolding
   KLMA 70358 misfolding -> KLMA 70358 subunit  (cytoplasm)

16810. r_KLMA_70358_subunit_degradation
   250 ATP + 250 H2O + KLMA 70358 subunit -> 250 H+ + 250 ADP + 250 phosphate + 9 L-glycine + 9 L-serine + 13 L-glutamate + 6 L-glutamine + 6 L-aspartate + 27 L-alanine + 7 L-asparagine + 30 L-arginine + 6 L-threonine + 2 L-tryptophan + 5 L-methionine + 15 L-leucine + 11 L-valine + 9 L-isoleucine + 24 L-lysine + 4 L-proline + 6 L-histidine + L-phenylalanine + 4 L-tyrosine  (cytoplasm)

16811. KLMA_70365 folding into c
   KLMA 70365 peptide -> KLMA 70365 folding  (cytoplasm)

16812. KLMA_70365 Misfolding
   KLMA 70365 folding -> KLMA 70365 misfolding  (cytoplasm)

16813. KLMA_70365 Misfolding
   KLMA 70365 misfolding -> KLMA 70365 subunit  (cytoplasm)

16814. r_KLMA_70365_subunit_degradation
   192 ATP + 192 H2O + KLMA 70365 subunit -> 192 H+ + 192 ADP + 192 phosphate + 7 L-glycine + 13 L-serine + 4 L-glutamate + 2 L-glutamine + 12 L-aspartate + 10 L-alanine + 6 L-asparagine + 3 L-arginine + 10 L-threonine + 3 L-cysteine + 3 L-tryptophan + 3 L-methionine + 13 L-leucine + 5 L-valine + 12 L-isoleucine + 12 L-lysine + 15 L-proline + 4 L-histidine + 5 L-phenylalanine + 7 L-tyrosine  (cytoplasm)

16815. KLMA_70419 folding into c
   KLMA 70419 peptide -> KLMA 70419 folding  (cytoplasm)

16816. KLMA_70419 Misfolding
   KLMA 70419 folding -> KLMA 70419 misfolding  (cytoplasm)

16817. KLMA_70419 Misfolding
   KLMA 70419 misfolding -> KLMA 70419 subunit  (cytoplasm)

16818. r_KLMA_70419_subunit_degradation
   642 ATP + 642 H2O + KLMA 70419 subunit -> 642 H+ + 642 ADP + 642 phosphate + 23 L-glycine + 35 L-serine + 59 L-glutamate + 19 L-glutamine + 54 L-aspartate + 43 L-alanine + 19 L-asparagine + 21 L-arginine + 13 L-threonine + 2 L-tryptophan + 12 L-methionine + 34 L-leucine + 28 L-valine + 18 L-isoleucine + 52 L-lysine + 22 L-proline + 8 L-histidine + 19 L-phenylalanine + 14 L-tyrosine  (cytoplasm)

16819. KLMA_70422 folding into c
   KLMA 70422 peptide -> KLMA 70422 folding  (cytoplasm)

16820. KLMA_70422 Misfolding
   KLMA 70422 folding -> KLMA 70422 misfolding  (cytoplasm)

16821. KLMA_70422 Misfolding
   KLMA 70422 misfolding -> KLMA 70422 subunit  (cytoplasm)

16822. r_KLMA_70422_subunit_degradation
   612 ATP + 612 H2O + KLMA 70422 subunit -> 612 H+ + 612 ADP + 612 phosphate + 36 L-glycine + 30 L-serine + 44 L-glutamate + 13 L-glutamine + 30 L-aspartate + 38 L-alanine + 14 L-asparagine + 32 L-arginine + 24 L-threonine + 6 L-cysteine + 3 L-tryptophan + 12 L-methionine + 34 L-leucine + 33 L-valine + 29 L-isoleucine + 38 L-lysine + 29 L-proline + 2 L-histidine + 14 L-phenylalanine + 11 L-tyrosine  (cytoplasm)

16823. KLMA_70440 folding into c
   KLMA 70440 peptide -> KLMA 70440 folding  (cytoplasm)

16824. KLMA_70440 Misfolding
   KLMA 70440 folding -> KLMA 70440 misfolding  (cytoplasm)

16825. KLMA_70440 Misfolding
   KLMA 70440 misfolding -> KLMA 70440 subunit  (cytoplasm)

16826. r_KLMA_70440_subunit_degradation
   404 ATP + 404 H2O + KLMA 70440 subunit -> 404 H+ + 404 ADP + 404 phosphate + 19 L-glycine + 19 L-serine + 24 L-glutamate + 18 L-glutamine + 17 L-aspartate + 18 L-alanine + 16 L-asparagine + 15 L-arginine + 15 L-threonine + L-cysteine + 3 L-tryptophan + 22 L-methionine + 26 L-leucine + 30 L-valine + 14 L-isoleucine + 21 L-lysine + 9 L-proline + 10 L-histidine + 8 L-phenylalanine + 7 L-tyrosine  (cytoplasm)

16827. KLMA_80081 folding into c
   KLMA 80081 peptide -> KLMA 80081 folding  (cytoplasm)

16828. KLMA_80081 Misfolding
   KLMA 80081 folding -> KLMA 80081 misfolding  (cytoplasm)

16829. KLMA_80081 Misfolding
   KLMA 80081 misfolding -> KLMA 80081 subunit  (cytoplasm)

16830. r_KLMA_80081_subunit_degradation
   262 ATP + 262 H2O + KLMA 80081 subunit -> 262 H+ + 262 ADP + 262 phosphate + 5 L-glycine + 10 L-serine + 27 L-glutamate + 7 L-glutamine + 9 L-aspartate + 18 L-alanine + 9 L-asparagine + 26 L-arginine + 5 L-threonine + 4 L-cysteine + L-tryptophan + 10 L-methionine + 13 L-leucine + 8 L-valine + 6 L-isoleucine + 23 L-lysine + 5 L-proline + 3 L-histidine + 10 L-phenylalanine + 4 L-tyrosine  (cytoplasm)

16831. KLMA_80096 folding into c
   KLMA 80096 peptide -> KLMA 80096 folding  (cytoplasm)

16832. KLMA_80096 Misfolding
   KLMA 80096 folding -> KLMA 80096 misfolding  (cytoplasm)

16833. KLMA_80096 Misfolding
   KLMA 80096 misfolding -> KLMA 80096 subunit  (cytoplasm)

16834. r_KLMA_80096_subunit_degradation
   248 ATP + 248 H2O + KLMA 80096 subunit -> 248 H+ + 248 ADP + 248 phosphate + 12 L-glycine + 9 L-serine + 12 L-glutamate + 8 L-glutamine + 10 L-aspartate + 6 L-alanine + 12 L-asparagine + 11 L-arginine + 13 L-threonine + L-cysteine + 2 L-methionine + 10 L-leucine + 27 L-valine + 18 L-isoleucine + 21 L-lysine + 4 L-proline + 4 L-histidine + 6 L-phenylalanine + 6 L-tyrosine  (cytoplasm)

16835. KLMA_80222 folding into c
   KLMA 80222 peptide -> KLMA 80222 folding  (cytoplasm)

16836. KLMA_80222 Misfolding
   KLMA 80222 folding -> KLMA 80222 misfolding  (cytoplasm)

16837. KLMA_80222 Misfolding
   KLMA 80222 misfolding -> KLMA 80222 subunit  (cytoplasm)

16838. r_KLMA_80222_subunit_degradation
   244 ATP + 244 H2O + KLMA 80222 subunit -> 244 H+ + 244 ADP + 244 phosphate + 6 L-glycine + 11 L-serine + 13 L-glutamate + 13 L-glutamine + 8 L-aspartate + 14 L-alanine + 6 L-asparagine + 13 L-arginine + 8 L-threonine + 2 L-methionine + 21 L-leucine + 14 L-valine + 15 L-isoleucine + 20 L-lysine + 9 L-proline + 5 L-histidine + 8 L-phenylalanine + 3 L-tyrosine  (cytoplasm)

16839. KLMA_80354 folding into c
   KLMA 80354 peptide -> KLMA 80354 folding  (cytoplasm)

16840. KLMA_80354 Misfolding
   KLMA 80354 folding -> KLMA 80354 misfolding  (cytoplasm)

16841. KLMA_80354 Misfolding
   KLMA 80354 misfolding -> KLMA 80354 subunit  (cytoplasm)

16842. r_KLMA_80354_subunit_degradation
   266 ATP + 266 H2O + KLMA 80354 subunit -> 266 H+ + 266 ADP + 266 phosphate + 19 L-glycine + 16 L-serine + 12 L-glutamate + 5 L-glutamine + 14 L-aspartate + 14 L-alanine + 7 L-asparagine + 7 L-arginine + 11 L-threonine + 4 L-cysteine + L-tryptophan + 4 L-methionine + 21 L-leucine + 15 L-valine + 13 L-isoleucine + 14 L-lysine + 7 L-proline + 2 L-histidine + 12 L-phenylalanine + 8 L-tyrosine  (cytoplasm)

16843. KLMA_80365 folding into c
   KLMA 80365 peptide -> KLMA 80365 folding  (cytoplasm)

16844. KLMA_80365 Misfolding
   KLMA 80365 folding -> KLMA 80365 misfolding  (cytoplasm)

16845. KLMA_80365 Misfolding
   KLMA 80365 misfolding -> KLMA 80365 subunit  (cytoplasm)

16846. r_KLMA_80365_subunit_degradation
   275 ATP + 275 H2O + KLMA 80365 subunit -> 275 H+ + 275 ADP + 275 phosphate + 17 L-glycine + 13 L-serine + 15 L-glutamate + 7 L-glutamine + 3 L-aspartate + 27 L-alanine + 11 L-asparagine + 23 L-arginine + 18 L-threonine + L-cysteine + 3 L-tryptophan + 3 L-methionine + 10 L-leucine + 8 L-valine + 10 L-isoleucine + 23 L-lysine + 3 L-proline + 5 L-histidine + 7 L-phenylalanine + 6 L-tyrosine  (cytoplasm)

16847. KLMA_80401 folding into c
   KLMA 80401 peptide -> KLMA 80401 folding  (cytoplasm)

16848. KLMA_80401 Misfolding
   KLMA 80401 folding -> KLMA 80401 misfolding  (cytoplasm)

16849. KLMA_80401 Misfolding
   KLMA 80401 misfolding -> KLMA 80401 subunit  (cytoplasm)

16850. r_KLMA_80401_subunit_degradation
   561 ATP + 561 H2O + KLMA 80401 subunit -> 561 H+ + 561 ADP + 561 phosphate + 24 L-glycine + 26 L-serine + 34 L-glutamate + 23 L-glutamine + 37 L-aspartate + 38 L-alanine + 21 L-asparagine + 21 L-arginine + 21 L-threonine + L-cysteine + L-tryptophan + 14 L-methionine + 47 L-leucine + 29 L-valine + 23 L-isoleucine + 34 L-lysine + 15 L-proline + 3 L-histidine + 15 L-phenylalanine + 6 L-tyrosine  (cytoplasm)

16851. KLMA_80413 folding into c
   KLMA 80413 peptide -> KLMA 80413 folding  (cytoplasm)

16852. KLMA_80413 Misfolding
   KLMA 80413 folding -> KLMA 80413 misfolding  (cytoplasm)

16853. KLMA_80413 Misfolding
   KLMA 80413 misfolding -> KLMA 80413 subunit  (cytoplasm)

16854. r_KLMA_80413_subunit_degradation
   331 ATP + 331 H2O + KLMA 80413 subunit -> 331 H+ + 331 ADP + 331 phosphate + 11 L-glycine + 14 L-serine + 19 L-glutamate + 10 L-glutamine + 4 L-aspartate + 35 L-alanine + 11 L-asparagine + 12 L-arginine + 13 L-threonine + L-cysteine + 2 L-tryptophan + 4 L-methionine + 23 L-leucine + 18 L-valine + 13 L-isoleucine + 37 L-lysine + 15 L-proline + 2 L-histidine + 4 L-phenylalanine + 8 L-tyrosine  (cytoplasm)

16855. r_KLMA_10022_peptide_translation
   641 ATP + 1282 H2O + 641 GTP + 24 Val-tRNA(Val) + 18 Ile-tRNA(Ile) + 25 Leu-tRNA(Leu) + 4 Trp-tRNA(Trp) + 8 Met-tRNA(Met) + 4 Cys-tRNA(Cys) + 7 His-tRNA(His) + 9 Tyr-tRNA(Tyr) + 18 Ala-tRNA(Ala) + 12 Asn-tRNA(Asn) + 9 Gln-tRNA(Gln) + 9 Gly-tRNA(Gly) + 45 Lys-tRNA(Lys) + 12 Phe-tRNA(Phe) + 18 Pro-tRNA(Pro) + 15 Ser-tRNA(Ser) + 13 Thr-tRNA(Thr) + 17 Asp-tRNA(Asp) + 22 s_0428 + 31 s_0748 -> 1282 H+ + 641 ADP + 1282 phosphate + 641 GDP + 24 tRNA(Val), cytoplasmic + 18 tRNA(Ile), cytoplasmic + 25 tRNA(Leu), cytoplasmic + 4 tRNA(Trp), cytoplasmic + 8 tRNA(Met), cytoplasmic + 4 tRNA(Cys), cytoplasmic + 7 tRNA(His), cytoplasmic + 9 tRNA(Tyr), cytoplasmic + 18 tRNA(Ala), cytoplasmic + 12 tRNA(Asn), cytoplasmic + 9 tRNA(Gln), cytoplasmic + 9 tRNA(Gly), cytoplasmic + 45 tRNA(Lys), cytoplasmic + 12 tRNA(Phe), cytoplasmic + 18 tRNA(Pro), cytoplasmic + 15 tRNA(Ser), cytoplasmic + 13 tRNA(Thr), cytoplasmic + 17 tRNA(Asp), cytoplasmic + 22 s_1583 + 31 s_1591 + KLMA 10022 peptide  (cytoplasm)

16856. r_KLMA_10031_peptide_translation
   1673 ATP + 3346 H2O + 1673 GTP + 43 Val-tRNA(Val) + 45 Ile-tRNA(Ile) + 71 Leu-tRNA(Leu) + 8 Trp-tRNA(Trp) + 17 Met-tRNA(Met) + 6 Cys-tRNA(Cys) + 14 His-tRNA(His) + 16 Tyr-tRNA(Tyr) + 60 Ala-tRNA(Ala) + 37 Asn-tRNA(Asn) + 29 Gln-tRNA(Gln) + 41 Gly-tRNA(Gly) + 117 Lys-tRNA(Lys) + 27 Phe-tRNA(Phe) + 29 Pro-tRNA(Pro) + 45 Ser-tRNA(Ser) + 31 Thr-tRNA(Thr) + 65 Asp-tRNA(Asp) + 41 s_0428 + 94 s_0748 -> 3346 H+ + 1673 ADP + 3346 phosphate + 1673 GDP + 43 tRNA(Val), cytoplasmic + 45 tRNA(Ile), cytoplasmic + 71 tRNA(Leu), cytoplasmic + 8 tRNA(Trp), cytoplasmic + 17 tRNA(Met), cytoplasmic + 6 tRNA(Cys), cytoplasmic + 14 tRNA(His), cytoplasmic + 16 tRNA(Tyr), cytoplasmic + 60 tRNA(Ala), cytoplasmic + 37 tRNA(Asn), cytoplasmic + 29 tRNA(Gln), cytoplasmic + 41 tRNA(Gly), cytoplasmic + 117 tRNA(Lys), cytoplasmic + 27 tRNA(Phe), cytoplasmic + 29 tRNA(Pro), cytoplasmic + 45 tRNA(Ser), cytoplasmic + 31 tRNA(Thr), cytoplasmic + 65 tRNA(Asp), cytoplasmic + 41 s_1583 + 94 s_1591 + KLMA 10031 peptide  (cytoplasm)

16857. r_KLMA_10063_peptide_translation
   653 ATP + 1306 H2O + 653 GTP + 24 Val-tRNA(Val) + 12 Ile-tRNA(Ile) + 32 Leu-tRNA(Leu) + 2 Trp-tRNA(Trp) + 12 Met-tRNA(Met) + 4 Cys-tRNA(Cys) + 11 His-tRNA(His) + 9 Tyr-tRNA(Tyr) + 9 Ala-tRNA(Ala) + 18 Asn-tRNA(Asn) + 19 Gln-tRNA(Gln) + 7 Gly-tRNA(Gly) + 36 Lys-tRNA(Lys) + 19 Phe-tRNA(Phe) + 15 Pro-tRNA(Pro) + 24 Ser-tRNA(Ser) + 11 Thr-tRNA(Thr) + 14 Asp-tRNA(Asp) + 18 s_0428 + 30 s_0748 -> 1306 H+ + 653 ADP + 1306 phosphate + 653 GDP + 24 tRNA(Val), cytoplasmic + 12 tRNA(Ile), cytoplasmic + 32 tRNA(Leu), cytoplasmic + 2 tRNA(Trp), cytoplasmic + 12 tRNA(Met), cytoplasmic + 4 tRNA(Cys), cytoplasmic + 11 tRNA(His), cytoplasmic + 9 tRNA(Tyr), cytoplasmic + 9 tRNA(Ala), cytoplasmic + 18 tRNA(Asn), cytoplasmic + 19 tRNA(Gln), cytoplasmic + 7 tRNA(Gly), cytoplasmic + 36 tRNA(Lys), cytoplasmic + 19 tRNA(Phe), cytoplasmic + 15 tRNA(Pro), cytoplasmic + 24 tRNA(Ser), cytoplasmic + 11 tRNA(Thr), cytoplasmic + 14 tRNA(Asp), cytoplasmic + 18 s_1583 + 30 s_1591 + KLMA 10063 peptide  (cytoplasm)

16858. r_KLMA_10083_peptide_translation
   193 ATP + 386 H2O + 193 GTP + 2 Val-tRNA(Val) + Ile-tRNA(Ile) + 4 Leu-tRNA(Leu) + 2 Trp-tRNA(Trp) + 4 Met-tRNA(Met) + 4 Cys-tRNA(Cys) + 4 His-tRNA(His) + 4 Tyr-tRNA(Tyr) + 8 Ala-tRNA(Ala) + 3 Asn-tRNA(Asn) + 3 Gln-tRNA(Gln) + 7 Gly-tRNA(Gly) + 11 Lys-tRNA(Lys) + 5 Phe-tRNA(Phe) + 2 Pro-tRNA(Pro) + 11 Ser-tRNA(Ser) + 8 Thr-tRNA(Thr) + 12 s_0428 + s_0748 -> 386 H+ + 193 ADP + 386 phosphate + 193 GDP + 2 tRNA(Val), cytoplasmic + tRNA(Ile), cytoplasmic + 4 tRNA(Leu), cytoplasmic + 2 tRNA(Trp), cytoplasmic + 4 tRNA(Met), cytoplasmic + 4 tRNA(Cys), cytoplasmic + 4 tRNA(His), cytoplasmic + 4 tRNA(Tyr), cytoplasmic + 8 tRNA(Ala), cytoplasmic + 3 tRNA(Asn), cytoplasmic + 3 tRNA(Gln), cytoplasmic + 7 tRNA(Gly), cytoplasmic + 11 tRNA(Lys), cytoplasmic + 5 tRNA(Phe), cytoplasmic + 2 tRNA(Pro), cytoplasmic + 11 tRNA(Ser), cytoplasmic + 8 tRNA(Thr), cytoplasmic + 12 s_1583 + s_1591 + KLMA 10083 peptide  (cytoplasm)

16859. r_KLMA_10085_peptide_translation
   507 ATP + 1014 H2O + 507 GTP + 24 Val-tRNA(Val) + 14 Ile-tRNA(Ile) + 29 Leu-tRNA(Leu) + Trp-tRNA(Trp) + 6 Met-tRNA(Met) + 7 Cys-tRNA(Cys) + 5 His-tRNA(His) + 5 Tyr-tRNA(Tyr) + 12 Ala-tRNA(Ala) + 9 Asn-tRNA(Asn) + 8 Gln-tRNA(Gln) + 13 Gly-tRNA(Gly) + 24 Lys-tRNA(Lys) + 7 Phe-tRNA(Phe) + 13 Pro-tRNA(Pro) + 22 Ser-tRNA(Ser) + 11 Thr-tRNA(Thr) + 18 Asp-tRNA(Asp) + 12 s_0428 + 13 s_0748 -> 1014 H+ + 507 ADP + 1014 phosphate + 507 GDP + 24 tRNA(Val), cytoplasmic + 14 tRNA(Ile), cytoplasmic + 29 tRNA(Leu), cytoplasmic + tRNA(Trp), cytoplasmic + 6 tRNA(Met), cytoplasmic + 7 tRNA(Cys), cytoplasmic + 5 tRNA(His), cytoplasmic + 5 tRNA(Tyr), cytoplasmic + 12 tRNA(Ala), cytoplasmic + 9 tRNA(Asn), cytoplasmic + 8 tRNA(Gln), cytoplasmic + 13 tRNA(Gly), cytoplasmic + 24 tRNA(Lys), cytoplasmic + 7 tRNA(Phe), cytoplasmic + 13 tRNA(Pro), cytoplasmic + 22 tRNA(Ser), cytoplasmic + 11 tRNA(Thr), cytoplasmic + 18 tRNA(Asp), cytoplasmic + 12 s_1583 + 13 s_1591 + KLMA 10085 peptide  (cytoplasm)

16860. r_KLMA_10199_peptide_translation
   657 ATP + 1314 H2O + 657 GTP + 26 Val-tRNA(Val) + 19 Ile-tRNA(Ile) + 17 Leu-tRNA(Leu) + Trp-tRNA(Trp) + 8 Met-tRNA(Met) + 2 Cys-tRNA(Cys) + 7 His-tRNA(His) + 7 Tyr-tRNA(Tyr) + 29 Ala-tRNA(Ala) + 5 Asn-tRNA(Asn) + 7 Gln-tRNA(Gln) + 64 Gly-tRNA(Gly) + 18 Lys-tRNA(Lys) + 11 Phe-tRNA(Phe) + 15 Pro-tRNA(Pro) + 21 Ser-tRNA(Ser) + 6 Thr-tRNA(Thr) + 11 Asp-tRNA(Asp) + 33 s_0428 + 21 s_0748 -> 1314 H+ + 657 ADP + 1314 phosphate + 657 GDP + 26 tRNA(Val), cytoplasmic + 19 tRNA(Ile), cytoplasmic + 17 tRNA(Leu), cytoplasmic + tRNA(Trp), cytoplasmic + 8 tRNA(Met), cytoplasmic + 2 tRNA(Cys), cytoplasmic + 7 tRNA(His), cytoplasmic + 7 tRNA(Tyr), cytoplasmic + 29 tRNA(Ala), cytoplasmic + 5 tRNA(Asn), cytoplasmic + 7 tRNA(Gln), cytoplasmic + 64 tRNA(Gly), cytoplasmic + 18 tRNA(Lys), cytoplasmic + 11 tRNA(Phe), cytoplasmic + 15 tRNA(Pro), cytoplasmic + 21 tRNA(Ser), cytoplasmic + 6 tRNA(Thr), cytoplasmic + 11 tRNA(Asp), cytoplasmic + 33 s_1583 + 21 s_1591 + KLMA 10199 peptide  (cytoplasm)

16861. r_KLMA_10209_peptide_translation
   1187 ATP + 2374 H2O + 1187 GTP + 36 Val-tRNA(Val) + 42 Ile-tRNA(Ile) + 69 Leu-tRNA(Leu) + 5 Met-tRNA(Met) + 6 Cys-tRNA(Cys) + 12 His-tRNA(His) + 16 Tyr-tRNA(Tyr) + 29 Ala-tRNA(Ala) + 25 Asn-tRNA(Asn) + 32 Gln-tRNA(Gln) + 29 Gly-tRNA(Gly) + 65 Lys-tRNA(Lys) + 26 Phe-tRNA(Phe) + 19 Pro-tRNA(Pro) + 40 Ser-tRNA(Ser) + 28 Thr-tRNA(Thr) + 38 Asp-tRNA(Asp) + 29 s_0428 + 47 s_0748 -> 2374 H+ + 1187 ADP + 2374 phosphate + 1187 GDP + 36 tRNA(Val), cytoplasmic + 42 tRNA(Ile), cytoplasmic + 69 tRNA(Leu), cytoplasmic + 5 tRNA(Met), cytoplasmic + 6 tRNA(Cys), cytoplasmic + 12 tRNA(His), cytoplasmic + 16 tRNA(Tyr), cytoplasmic + 29 tRNA(Ala), cytoplasmic + 25 tRNA(Asn), cytoplasmic + 32 tRNA(Gln), cytoplasmic + 29 tRNA(Gly), cytoplasmic + 65 tRNA(Lys), cytoplasmic + 26 tRNA(Phe), cytoplasmic + 19 tRNA(Pro), cytoplasmic + 40 tRNA(Ser), cytoplasmic + 28 tRNA(Thr), cytoplasmic + 38 tRNA(Asp), cytoplasmic + 29 s_1583 + 47 s_1591 + KLMA 10209 peptide  (cytoplasm)

16862. r_KLMA_10262_peptide_translation
   733 ATP + 1466 H2O + 733 GTP + 28 Val-tRNA(Val) + 35 Ile-tRNA(Ile) + 30 Leu-tRNA(Leu) + 5 Trp-tRNA(Trp) + 11 Met-tRNA(Met) + 3 Cys-tRNA(Cys) + 5 His-tRNA(His) + 9 Tyr-tRNA(Tyr) + 19 Ala-tRNA(Ala) + 14 Asn-tRNA(Asn) + 7 Gln-tRNA(Gln) + 37 Gly-tRNA(Gly) + 24 Lys-tRNA(Lys) + 13 Phe-tRNA(Phe) + 14 Pro-tRNA(Pro) + 30 Ser-tRNA(Ser) + 22 Thr-tRNA(Thr) + 20 Asp-tRNA(Asp) + 21 s_0428 + 19 s_0748 -> 1466 H+ + 733 ADP + 1466 phosphate + 733 GDP + 28 tRNA(Val), cytoplasmic + 35 tRNA(Ile), cytoplasmic + 30 tRNA(Leu), cytoplasmic + 5 tRNA(Trp), cytoplasmic + 11 tRNA(Met), cytoplasmic + 3 tRNA(Cys), cytoplasmic + 5 tRNA(His), cytoplasmic + 9 tRNA(Tyr), cytoplasmic + 19 tRNA(Ala), cytoplasmic + 14 tRNA(Asn), cytoplasmic + 7 tRNA(Gln), cytoplasmic + 37 tRNA(Gly), cytoplasmic + 24 tRNA(Lys), cytoplasmic + 13 tRNA(Phe), cytoplasmic + 14 tRNA(Pro), cytoplasmic + 30 tRNA(Ser), cytoplasmic + 22 tRNA(Thr), cytoplasmic + 20 tRNA(Asp), cytoplasmic + 21 s_1583 + 19 s_1591 + KLMA 10262 peptide  (cytoplasm)

16863. r_KLMA_10275_peptide_translation
   1057 ATP + 2114 H2O + 1057 GTP + 23 Val-tRNA(Val) + 31 Ile-tRNA(Ile) + 43 Leu-tRNA(Leu) + 7 Trp-tRNA(Trp) + 17 Met-tRNA(Met) + 8 Cys-tRNA(Cys) + 15 His-tRNA(His) + 17 Tyr-tRNA(Tyr) + 24 Ala-tRNA(Ala) + 33 Asn-tRNA(Asn) + 18 Gln-tRNA(Gln) + 29 Gly-tRNA(Gly) + 44 Lys-tRNA(Lys) + 26 Phe-tRNA(Phe) + 30 Pro-tRNA(Pro) + 38 Ser-tRNA(Ser) + 29 Thr-tRNA(Thr) + 33 Asp-tRNA(Asp) + 22 s_0428 + 41 s_0748 -> 2114 H+ + 1057 ADP + 2114 phosphate + 1057 GDP + 23 tRNA(Val), cytoplasmic + 31 tRNA(Ile), cytoplasmic + 43 tRNA(Leu), cytoplasmic + 7 tRNA(Trp), cytoplasmic + 17 tRNA(Met), cytoplasmic + 8 tRNA(Cys), cytoplasmic + 15 tRNA(His), cytoplasmic + 17 tRNA(Tyr), cytoplasmic + 24 tRNA(Ala), cytoplasmic + 33 tRNA(Asn), cytoplasmic + 18 tRNA(Gln), cytoplasmic + 29 tRNA(Gly), cytoplasmic + 44 tRNA(Lys), cytoplasmic + 26 tRNA(Phe), cytoplasmic + 30 tRNA(Pro), cytoplasmic + 38 tRNA(Ser), cytoplasmic + 29 tRNA(Thr), cytoplasmic + 33 tRNA(Asp), cytoplasmic + 22 s_1583 + 41 s_1591 + KLMA 10275 peptide  (cytoplasm)

16864. r_KLMA_10286_peptide_translation
   859 ATP + 1718 H2O + 859 GTP + 31 Val-tRNA(Val) + 29 Ile-tRNA(Ile) + 49 Leu-tRNA(Leu) + 11 Met-tRNA(Met) + 4 His-tRNA(His) + 12 Tyr-tRNA(Tyr) + 30 Ala-tRNA(Ala) + 15 Asn-tRNA(Asn) + 20 Gln-tRNA(Gln) + 24 Gly-tRNA(Gly) + 24 Lys-tRNA(Lys) + 13 Phe-tRNA(Phe) + 19 Pro-tRNA(Pro) + 35 Ser-tRNA(Ser) + 19 Thr-tRNA(Thr) + 34 Asp-tRNA(Asp) + 30 s_0428 + 30 s_0748 -> 1718 H+ + 859 ADP + 1718 phosphate + 859 GDP + 31 tRNA(Val), cytoplasmic + 29 tRNA(Ile), cytoplasmic + 49 tRNA(Leu), cytoplasmic + 11 tRNA(Met), cytoplasmic + 4 tRNA(His), cytoplasmic + 12 tRNA(Tyr), cytoplasmic + 30 tRNA(Ala), cytoplasmic + 15 tRNA(Asn), cytoplasmic + 20 tRNA(Gln), cytoplasmic + 24 tRNA(Gly), cytoplasmic + 24 tRNA(Lys), cytoplasmic + 13 tRNA(Phe), cytoplasmic + 19 tRNA(Pro), cytoplasmic + 35 tRNA(Ser), cytoplasmic + 19 tRNA(Thr), cytoplasmic + 34 tRNA(Asp), cytoplasmic + 30 s_1583 + 30 s_1591 + KLMA 10286 peptide  (cytoplasm)

16865. r_KLMA_10302_peptide_translation
   693 ATP + 1386 H2O + 693 GTP + 8 Val-tRNA(Val) + 15 Ile-tRNA(Ile) + 15 Leu-tRNA(Leu) + Trp-tRNA(Trp) + 13 Met-tRNA(Met) + 7 His-tRNA(His) + 6 Tyr-tRNA(Tyr) + 13 Ala-tRNA(Ala) + 13 Asn-tRNA(Asn) + 17 Gln-tRNA(Gln) + 13 Gly-tRNA(Gly) + 59 Lys-tRNA(Lys) + 15 Phe-tRNA(Phe) + 4 Pro-tRNA(Pro) + 31 Ser-tRNA(Ser) + 11 Thr-tRNA(Thr) + 23 Asp-tRNA(Asp) + 29 s_0428 + 53 s_0748 -> 1386 H+ + 693 ADP + 1386 phosphate + 693 GDP + 8 tRNA(Val), cytoplasmic + 15 tRNA(Ile), cytoplasmic + 15 tRNA(Leu), cytoplasmic + tRNA(Trp), cytoplasmic + 13 tRNA(Met), cytoplasmic + 7 tRNA(His), cytoplasmic + 6 tRNA(Tyr), cytoplasmic + 13 tRNA(Ala), cytoplasmic + 13 tRNA(Asn), cytoplasmic + 17 tRNA(Gln), cytoplasmic + 13 tRNA(Gly), cytoplasmic + 59 tRNA(Lys), cytoplasmic + 15 tRNA(Phe), cytoplasmic + 4 tRNA(Pro), cytoplasmic + 31 tRNA(Ser), cytoplasmic + 11 tRNA(Thr), cytoplasmic + 23 tRNA(Asp), cytoplasmic + 29 s_1583 + 53 s_1591 + KLMA 10302 peptide  (cytoplasm)

16866. r_KLMA_10334_peptide_translation
   1545 ATP + 3090 H2O + 1545 GTP + 45 Val-tRNA(Val) + 32 Ile-tRNA(Ile) + 74 Leu-tRNA(Leu) + 6 Trp-tRNA(Trp) + 23 Met-tRNA(Met) + 5 Cys-tRNA(Cys) + 16 His-tRNA(His) + 15 Tyr-tRNA(Tyr) + 61 Ala-tRNA(Ala) + 34 Asn-tRNA(Asn) + 29 Gln-tRNA(Gln) + 35 Gly-tRNA(Gly) + 77 Lys-tRNA(Lys) + 24 Phe-tRNA(Phe) + 19 Pro-tRNA(Pro) + 68 Ser-tRNA(Ser) + 32 Thr-tRNA(Thr) + 50 Asp-tRNA(Asp) + 44 s_0428 + 83 s_0748 -> 3090 H+ + 1545 ADP + 3090 phosphate + 1545 GDP + 45 tRNA(Val), cytoplasmic + 32 tRNA(Ile), cytoplasmic + 74 tRNA(Leu), cytoplasmic + 6 tRNA(Trp), cytoplasmic + 23 tRNA(Met), cytoplasmic + 5 tRNA(Cys), cytoplasmic + 16 tRNA(His), cytoplasmic + 15 tRNA(Tyr), cytoplasmic + 61 tRNA(Ala), cytoplasmic + 34 tRNA(Asn), cytoplasmic + 29 tRNA(Gln), cytoplasmic + 35 tRNA(Gly), cytoplasmic + 77 tRNA(Lys), cytoplasmic + 24 tRNA(Phe), cytoplasmic + 19 tRNA(Pro), cytoplasmic + 68 tRNA(Ser), cytoplasmic + 32 tRNA(Thr), cytoplasmic + 50 tRNA(Asp), cytoplasmic + 44 s_1583 + 83 s_1591 + KLMA 10334 peptide  (cytoplasm)

16867. r_KLMA_10349_peptide_translation
   543 ATP + 1086 H2O + 543 GTP + 19 Val-tRNA(Val) + 21 Ile-tRNA(Ile) + 26 Leu-tRNA(Leu) + 2 Trp-tRNA(Trp) + 7 Met-tRNA(Met) + 6 Cys-tRNA(Cys) + 7 His-tRNA(His) + 6 Tyr-tRNA(Tyr) + 13 Ala-tRNA(Ala) + 13 Asn-tRNA(Asn) + 10 Gln-tRNA(Gln) + 10 Gly-tRNA(Gly) + 36 Lys-tRNA(Lys) + 8 Phe-tRNA(Phe) + 12 Pro-tRNA(Pro) + 17 Ser-tRNA(Ser) + 11 Thr-tRNA(Thr) + 18 Asp-tRNA(Asp) + 10 s_0428 + 19 s_0748 -> 1086 H+ + 543 ADP + 1086 phosphate + 543 GDP + 19 tRNA(Val), cytoplasmic + 21 tRNA(Ile), cytoplasmic + 26 tRNA(Leu), cytoplasmic + 2 tRNA(Trp), cytoplasmic + 7 tRNA(Met), cytoplasmic + 6 tRNA(Cys), cytoplasmic + 7 tRNA(His), cytoplasmic + 6 tRNA(Tyr), cytoplasmic + 13 tRNA(Ala), cytoplasmic + 13 tRNA(Asn), cytoplasmic + 10 tRNA(Gln), cytoplasmic + 10 tRNA(Gly), cytoplasmic + 36 tRNA(Lys), cytoplasmic + 8 tRNA(Phe), cytoplasmic + 12 tRNA(Pro), cytoplasmic + 17 tRNA(Ser), cytoplasmic + 11 tRNA(Thr), cytoplasmic + 18 tRNA(Asp), cytoplasmic + 10 s_1583 + 19 s_1591 + KLMA 10349 peptide  (cytoplasm)

16868. r_KLMA_10376_peptide_translation
   371 ATP + 742 H2O + 371 GTP + 12 Val-tRNA(Val) + 7 Ile-tRNA(Ile) + 11 Leu-tRNA(Leu) + 2 Trp-tRNA(Trp) + 2 Met-tRNA(Met) + 4 His-tRNA(His) + 5 Tyr-tRNA(Tyr) + 23 Ala-tRNA(Ala) + 7 Asn-tRNA(Asn) + 13 Gln-tRNA(Gln) + 10 Gly-tRNA(Gly) + 17 Lys-tRNA(Lys) + 6 Phe-tRNA(Phe) + 5 Pro-tRNA(Pro) + 17 Ser-tRNA(Ser) + 11 Thr-tRNA(Thr) + 3 Asp-tRNA(Asp) + 19 s_0428 + 11 s_0748 -> 742 H+ + 371 ADP + 742 phosphate + 371 GDP + 12 tRNA(Val), cytoplasmic + 7 tRNA(Ile), cytoplasmic + 11 tRNA(Leu), cytoplasmic + 2 tRNA(Trp), cytoplasmic + 2 tRNA(Met), cytoplasmic + 4 tRNA(His), cytoplasmic + 5 tRNA(Tyr), cytoplasmic + 23 tRNA(Ala), cytoplasmic + 7 tRNA(Asn), cytoplasmic + 13 tRNA(Gln), cytoplasmic + 10 tRNA(Gly), cytoplasmic + 17 tRNA(Lys), cytoplasmic + 6 tRNA(Phe), cytoplasmic + 5 tRNA(Pro), cytoplasmic + 17 tRNA(Ser), cytoplasmic + 11 tRNA(Thr), cytoplasmic + 3 tRNA(Asp), cytoplasmic + 19 s_1583 + 11 s_1591 + KLMA 10376 peptide  (cytoplasm)

16869. r_KLMA_10388_peptide_translation
   833 ATP + 1666 H2O + 833 GTP + 20 Val-tRNA(Val) + 8 Ile-tRNA(Ile) + 26 Leu-tRNA(Leu) + Trp-tRNA(Trp) + 8 Met-tRNA(Met) + 5 His-tRNA(His) + 7 Tyr-tRNA(Tyr) + 35 Ala-tRNA(Ala) + 11 Asn-tRNA(Asn) + 20 Gln-tRNA(Gln) + 12 Gly-tRNA(Gly) + 67 Lys-tRNA(Lys) + 10 Phe-tRNA(Phe) + 12 Pro-tRNA(Pro) + 29 Ser-tRNA(Ser) + 11 Thr-tRNA(Thr) + 31 Asp-tRNA(Asp) + 25 s_0428 + 78 s_0748 -> 1666 H+ + 833 ADP + 1666 phosphate + 833 GDP + 20 tRNA(Val), cytoplasmic + 8 tRNA(Ile), cytoplasmic + 26 tRNA(Leu), cytoplasmic + tRNA(Trp), cytoplasmic + 8 tRNA(Met), cytoplasmic + 5 tRNA(His), cytoplasmic + 7 tRNA(Tyr), cytoplasmic + 35 tRNA(Ala), cytoplasmic + 11 tRNA(Asn), cytoplasmic + 20 tRNA(Gln), cytoplasmic + 12 tRNA(Gly), cytoplasmic + 67 tRNA(Lys), cytoplasmic + 10 tRNA(Phe), cytoplasmic + 12 tRNA(Pro), cytoplasmic + 29 tRNA(Ser), cytoplasmic + 11 tRNA(Thr), cytoplasmic + 31 tRNA(Asp), cytoplasmic + 25 s_1583 + 78 s_1591 + KLMA 10388 peptide  (cytoplasm)

16870. r_KLMA_10405_peptide_translation
   517 ATP + 1034 H2O + 517 GTP + 15 Val-tRNA(Val) + 6 Ile-tRNA(Ile) + 21 Leu-tRNA(Leu) + Trp-tRNA(Trp) + 4 Met-tRNA(Met) + 3 His-tRNA(His) + 19 Ala-tRNA(Ala) + 8 Asn-tRNA(Asn) + 15 Gln-tRNA(Gln) + 8 Gly-tRNA(Gly) + 33 Lys-tRNA(Lys) + 7 Phe-tRNA(Phe) + 8 Pro-tRNA(Pro) + 23 Ser-tRNA(Ser) + 8 Thr-tRNA(Thr) + 22 Asp-tRNA(Asp) + 20 s_0428 + 37 s_0748 -> 1034 H+ + 517 ADP + 1034 phosphate + 517 GDP + 15 tRNA(Val), cytoplasmic + 6 tRNA(Ile), cytoplasmic + 21 tRNA(Leu), cytoplasmic + tRNA(Trp), cytoplasmic + 4 tRNA(Met), cytoplasmic + 3 tRNA(His), cytoplasmic + 19 tRNA(Ala), cytoplasmic + 8 tRNA(Asn), cytoplasmic + 15 tRNA(Gln), cytoplasmic + 8 tRNA(Gly), cytoplasmic + 33 tRNA(Lys), cytoplasmic + 7 tRNA(Phe), cytoplasmic + 8 tRNA(Pro), cytoplasmic + 23 tRNA(Ser), cytoplasmic + 8 tRNA(Thr), cytoplasmic + 22 tRNA(Asp), cytoplasmic + 20 s_1583 + 37 s_1591 + KLMA 10405 peptide  (cytoplasm)

16871. r_KLMA_10418_peptide_translation
   607 ATP + 1214 H2O + 607 GTP + 19 Val-tRNA(Val) + 15 Ile-tRNA(Ile) + 26 Leu-tRNA(Leu) + 10 Met-tRNA(Met) + 7 His-tRNA(His) + 11 Tyr-tRNA(Tyr) + 16 Ala-tRNA(Ala) + 12 Asn-tRNA(Asn) + 16 Gln-tRNA(Gln) + 15 Gly-tRNA(Gly) + 34 Lys-tRNA(Lys) + 19 Phe-tRNA(Phe) + 14 Pro-tRNA(Pro) + 17 Ser-tRNA(Ser) + 11 Thr-tRNA(Thr) + 22 Asp-tRNA(Asp) + 14 s_0428 + 25 s_0748 -> 1214 H+ + 607 ADP + 1214 phosphate + 607 GDP + 19 tRNA(Val), cytoplasmic + 15 tRNA(Ile), cytoplasmic + 26 tRNA(Leu), cytoplasmic + 10 tRNA(Met), cytoplasmic + 7 tRNA(His), cytoplasmic + 11 tRNA(Tyr), cytoplasmic + 16 tRNA(Ala), cytoplasmic + 12 tRNA(Asn), cytoplasmic + 16 tRNA(Gln), cytoplasmic + 15 tRNA(Gly), cytoplasmic + 34 tRNA(Lys), cytoplasmic + 19 tRNA(Phe), cytoplasmic + 14 tRNA(Pro), cytoplasmic + 17 tRNA(Ser), cytoplasmic + 11 tRNA(Thr), cytoplasmic + 22 tRNA(Asp), cytoplasmic + 14 s_1583 + 25 s_1591 + KLMA 10418 peptide  (cytoplasm)

16872. r_KLMA_10484_peptide_translation
   1025 ATP + 2050 H2O + 1025 GTP + 32 Val-tRNA(Val) + 32 Ile-tRNA(Ile) + 51 Leu-tRNA(Leu) + Trp-tRNA(Trp) + 11 Met-tRNA(Met) + 4 Cys-tRNA(Cys) + 7 His-tRNA(His) + 14 Tyr-tRNA(Tyr) + 39 Ala-tRNA(Ala) + 24 Asn-tRNA(Asn) + 19 Gln-tRNA(Gln) + 33 Gly-tRNA(Gly) + 50 Lys-tRNA(Lys) + 24 Phe-tRNA(Phe) + 22 Pro-tRNA(Pro) + 32 Ser-tRNA(Ser) + 30 Thr-tRNA(Thr) + 29 Asp-tRNA(Asp) + 27 s_0428 + 31 s_0748 -> 2050 H+ + 1025 ADP + 2050 phosphate + 1025 GDP + 32 tRNA(Val), cytoplasmic + 32 tRNA(Ile), cytoplasmic + 51 tRNA(Leu), cytoplasmic + tRNA(Trp), cytoplasmic + 11 tRNA(Met), cytoplasmic + 4 tRNA(Cys), cytoplasmic + 7 tRNA(His), cytoplasmic + 14 tRNA(Tyr), cytoplasmic + 39 tRNA(Ala), cytoplasmic + 24 tRNA(Asn), cytoplasmic + 19 tRNA(Gln), cytoplasmic + 33 tRNA(Gly), cytoplasmic + 50 tRNA(Lys), cytoplasmic + 24 tRNA(Phe), cytoplasmic + 22 tRNA(Pro), cytoplasmic + 32 tRNA(Ser), cytoplasmic + 30 tRNA(Thr), cytoplasmic + 29 tRNA(Asp), cytoplasmic + 27 s_1583 + 31 s_1591 + KLMA 10484 peptide  (cytoplasm)

16873. r_KLMA_10503_peptide_translation
   1419 ATP + 2838 H2O + 1419 GTP + 40 Val-tRNA(Val) + 43 Ile-tRNA(Ile) + 73 Leu-tRNA(Leu) + 4 Trp-tRNA(Trp) + 11 Met-tRNA(Met) + 10 Cys-tRNA(Cys) + 18 His-tRNA(His) + 12 Tyr-tRNA(Tyr) + 32 Ala-tRNA(Ala) + 46 Asn-tRNA(Asn) + 21 Gln-tRNA(Gln) + 26 Gly-tRNA(Gly) + 63 Lys-tRNA(Lys) + 23 Phe-tRNA(Phe) + 34 Pro-tRNA(Pro) + 79 Ser-tRNA(Ser) + 42 Thr-tRNA(Thr) + 49 Asp-tRNA(Asp) + 31 s_0428 + 52 s_0748 -> 2838 H+ + 1419 ADP + 2838 phosphate + 1419 GDP + 40 tRNA(Val), cytoplasmic + 43 tRNA(Ile), cytoplasmic + 73 tRNA(Leu), cytoplasmic + 4 tRNA(Trp), cytoplasmic + 11 tRNA(Met), cytoplasmic + 10 tRNA(Cys), cytoplasmic + 18 tRNA(His), cytoplasmic + 12 tRNA(Tyr), cytoplasmic + 32 tRNA(Ala), cytoplasmic + 46 tRNA(Asn), cytoplasmic + 21 tRNA(Gln), cytoplasmic + 26 tRNA(Gly), cytoplasmic + 63 tRNA(Lys), cytoplasmic + 23 tRNA(Phe), cytoplasmic + 34 tRNA(Pro), cytoplasmic + 79 tRNA(Ser), cytoplasmic + 42 tRNA(Thr), cytoplasmic + 49 tRNA(Asp), cytoplasmic + 31 s_1583 + 52 s_1591 + KLMA 10503 peptide  (cytoplasm)

16874. r_KLMA_10507_peptide_translation
   469 ATP + 938 H2O + 469 GTP + 15 Val-tRNA(Val) + 9 Ile-tRNA(Ile) + 29 Leu-tRNA(Leu) + 3 Met-tRNA(Met) + 2 Cys-tRNA(Cys) + 5 His-tRNA(His) + 16 Tyr-tRNA(Tyr) + 20 Ala-tRNA(Ala) + 10 Asn-tRNA(Asn) + 10 Gln-tRNA(Gln) + 20 Gly-tRNA(Gly) + 15 Lys-tRNA(Lys) + 5 Phe-tRNA(Phe) + 6 Pro-tRNA(Pro) + 17 Ser-tRNA(Ser) + 11 Thr-tRNA(Thr) + 16 Asp-tRNA(Asp) + 12 s_0428 + 13 s_0748 -> 938 H+ + 469 ADP + 938 phosphate + 469 GDP + 15 tRNA(Val), cytoplasmic + 9 tRNA(Ile), cytoplasmic + 29 tRNA(Leu), cytoplasmic + 3 tRNA(Met), cytoplasmic + 2 tRNA(Cys), cytoplasmic + 5 tRNA(His), cytoplasmic + 16 tRNA(Tyr), cytoplasmic + 20 tRNA(Ala), cytoplasmic + 10 tRNA(Asn), cytoplasmic + 10 tRNA(Gln), cytoplasmic + 20 tRNA(Gly), cytoplasmic + 15 tRNA(Lys), cytoplasmic + 5 tRNA(Phe), cytoplasmic + 6 tRNA(Pro), cytoplasmic + 17 tRNA(Ser), cytoplasmic + 11 tRNA(Thr), cytoplasmic + 16 tRNA(Asp), cytoplasmic + 12 s_1583 + 13 s_1591 + KLMA 10507 peptide  (cytoplasm)

16875. r_KLMA_10526_peptide_translation
   799 ATP + 1598 H2O + 799 GTP + 30 Val-tRNA(Val) + 33 Ile-tRNA(Ile) + 38 Leu-tRNA(Leu) + 3 Trp-tRNA(Trp) + 9 Met-tRNA(Met) + 6 Cys-tRNA(Cys) + 5 His-tRNA(His) + 10 Tyr-tRNA(Tyr) + 18 Ala-tRNA(Ala) + 15 Asn-tRNA(Asn) + 20 Gln-tRNA(Gln) + 20 Gly-tRNA(Gly) + 40 Lys-tRNA(Lys) + 14 Phe-tRNA(Phe) + 9 Pro-tRNA(Pro) + 35 Ser-tRNA(Ser) + 26 Thr-tRNA(Thr) + 28 Asp-tRNA(Asp) + 18 s_0428 + 22 s_0748 -> 1598 H+ + 799 ADP + 1598 phosphate + 799 GDP + 30 tRNA(Val), cytoplasmic + 33 tRNA(Ile), cytoplasmic + 38 tRNA(Leu), cytoplasmic + 3 tRNA(Trp), cytoplasmic + 9 tRNA(Met), cytoplasmic + 6 tRNA(Cys), cytoplasmic + 5 tRNA(His), cytoplasmic + 10 tRNA(Tyr), cytoplasmic + 18 tRNA(Ala), cytoplasmic + 15 tRNA(Asn), cytoplasmic + 20 tRNA(Gln), cytoplasmic + 20 tRNA(Gly), cytoplasmic + 40 tRNA(Lys), cytoplasmic + 14 tRNA(Phe), cytoplasmic + 9 tRNA(Pro), cytoplasmic + 35 tRNA(Ser), cytoplasmic + 26 tRNA(Thr), cytoplasmic + 28 tRNA(Asp), cytoplasmic + 18 s_1583 + 22 s_1591 + KLMA 10526 peptide  (cytoplasm)

16876. r_KLMA_10531_peptide_translation
   971 ATP + 1942 H2O + 971 GTP + 32 Val-tRNA(Val) + 23 Ile-tRNA(Ile) + 47 Leu-tRNA(Leu) + 3 Trp-tRNA(Trp) + 9 Met-tRNA(Met) + 3 Cys-tRNA(Cys) + 8 His-tRNA(His) + 14 Tyr-tRNA(Tyr) + 26 Ala-tRNA(Ala) + 21 Asn-tRNA(Asn) + 25 Gln-tRNA(Gln) + 21 Gly-tRNA(Gly) + 47 Lys-tRNA(Lys) + 26 Phe-tRNA(Phe) + 19 Pro-tRNA(Pro) + 38 Ser-tRNA(Ser) + 33 Thr-tRNA(Thr) + 30 Asp-tRNA(Asp) + 19 s_0428 + 41 s_0748 -> 1942 H+ + 971 ADP + 1942 phosphate + 971 GDP + 32 tRNA(Val), cytoplasmic + 23 tRNA(Ile), cytoplasmic + 47 tRNA(Leu), cytoplasmic + 3 tRNA(Trp), cytoplasmic + 9 tRNA(Met), cytoplasmic + 3 tRNA(Cys), cytoplasmic + 8 tRNA(His), cytoplasmic + 14 tRNA(Tyr), cytoplasmic + 26 tRNA(Ala), cytoplasmic + 21 tRNA(Asn), cytoplasmic + 25 tRNA(Gln), cytoplasmic + 21 tRNA(Gly), cytoplasmic + 47 tRNA(Lys), cytoplasmic + 26 tRNA(Phe), cytoplasmic + 19 tRNA(Pro), cytoplasmic + 38 tRNA(Ser), cytoplasmic + 33 tRNA(Thr), cytoplasmic + 30 tRNA(Asp), cytoplasmic + 19 s_1583 + 41 s_1591 + KLMA 10531 peptide  (cytoplasm)

16877. r_KLMA_10595_peptide_translation
   493 ATP + 986 H2O + 493 GTP + 27 Val-tRNA(Val) + 12 Ile-tRNA(Ile) + 27 Leu-tRNA(Leu) + 4 Met-tRNA(Met) + 5 Cys-tRNA(Cys) + 4 His-tRNA(His) + 6 Tyr-tRNA(Tyr) + 19 Ala-tRNA(Ala) + 13 Asn-tRNA(Asn) + 14 Gln-tRNA(Gln) + 19 Gly-tRNA(Gly) + 2 Lys-tRNA(Lys) + 6 Phe-tRNA(Phe) + 8 Pro-tRNA(Pro) + 17 Ser-tRNA(Ser) + 20 Thr-tRNA(Thr) + 13 Asp-tRNA(Asp) + 13 s_0428 + 17 s_0748 -> 986 H+ + 493 ADP + 986 phosphate + 493 GDP + 27 tRNA(Val), cytoplasmic + 12 tRNA(Ile), cytoplasmic + 27 tRNA(Leu), cytoplasmic + 4 tRNA(Met), cytoplasmic + 5 tRNA(Cys), cytoplasmic + 4 tRNA(His), cytoplasmic + 6 tRNA(Tyr), cytoplasmic + 19 tRNA(Ala), cytoplasmic + 13 tRNA(Asn), cytoplasmic + 14 tRNA(Gln), cytoplasmic + 19 tRNA(Gly), cytoplasmic + 2 tRNA(Lys), cytoplasmic + 6 tRNA(Phe), cytoplasmic + 8 tRNA(Pro), cytoplasmic + 17 tRNA(Ser), cytoplasmic + 20 tRNA(Thr), cytoplasmic + 13 tRNA(Asp), cytoplasmic + 13 s_1583 + 17 s_1591 + KLMA 10595 peptide  (cytoplasm)

16878. r_KLMA_10631_peptide_translation
   593 ATP + 1186 H2O + 593 GTP + 9 Val-tRNA(Val) + 15 Ile-tRNA(Ile) + 24 Leu-tRNA(Leu) + 5 Trp-tRNA(Trp) + 6 Met-tRNA(Met) + 5 Cys-tRNA(Cys) + 3 His-tRNA(His) + 5 Tyr-tRNA(Tyr) + 15 Ala-tRNA(Ala) + 8 Asn-tRNA(Asn) + 16 Gln-tRNA(Gln) + 18 Gly-tRNA(Gly) + 36 Lys-tRNA(Lys) + 14 Phe-tRNA(Phe) + 14 Pro-tRNA(Pro) + 24 Ser-tRNA(Ser) + 15 Thr-tRNA(Thr) + 17 Asp-tRNA(Asp) + 5 s_0428 + 42 s_0748 -> 1186 H+ + 593 ADP + 1186 phosphate + 593 GDP + 9 tRNA(Val), cytoplasmic + 15 tRNA(Ile), cytoplasmic + 24 tRNA(Leu), cytoplasmic + 5 tRNA(Trp), cytoplasmic + 6 tRNA(Met), cytoplasmic + 5 tRNA(Cys), cytoplasmic + 3 tRNA(His), cytoplasmic + 5 tRNA(Tyr), cytoplasmic + 15 tRNA(Ala), cytoplasmic + 8 tRNA(Asn), cytoplasmic + 16 tRNA(Gln), cytoplasmic + 18 tRNA(Gly), cytoplasmic + 36 tRNA(Lys), cytoplasmic + 14 tRNA(Phe), cytoplasmic + 14 tRNA(Pro), cytoplasmic + 24 tRNA(Ser), cytoplasmic + 15 tRNA(Thr), cytoplasmic + 17 tRNA(Asp), cytoplasmic + 5 s_1583 + 42 s_1591 + KLMA 10631 peptide  (cytoplasm)